MetaCyc:glycolysis IV in an organism or community that the file does not name
Subsystem of Model Exported from COBRA Toolbox (emilpaulitz/PCM), a genome-scale metabolic model of an organism or community that the file does not name. It holds 26 reactions and 16 genes.

- Adenosine 5-diphosphate + Phosphoenolpyruvate + H+, proton → Adenosine 5-triphosphate + Pyruvate in the chloroplast. Pyr kinase (EC 2.7.1.40), encoded by ATBla_1_1G38960 and ATBla_1_3G32200.
- Adenosine 5-triphosphate + H+, proton + D-Fructose 6-phosphate → Adenosine 5-diphosphate + Fructose 1,6-bisphosphate in the chloroplast. ATP:D-fructose-6-phosphate 1-phosphotransferase (EC 2.7.1.11), encoded by ATBla_1_2G22350.
- Adenosine 5-diphosphate + Phosphoenolpyruvate + H+, proton → Adenosine 5-triphosphate + Pyruvate in the chloroplast. Pyr kinase (EC 2.7.1.40), encoded by ATBla_1_3G32200 and ATBla_1_5G51680.
- Adenosine 5-triphosphate + H+, proton + D-Fructose 6-phosphate → Adenosine 5-diphosphate + Fructose 1,6-bisphosphate in the chloroplast. ATP:D-fructose-6-phosphate 1-phosphotransferase (EC 2.7.1.11), encoded by ATBla_1_5G60310.
- Adenosine 5-diphosphate + 3-Phospho-D-glyceroyl phosphate → Adenosine 5-triphosphate + 3-Phosphoglycerate in the chloroplast. ATP:3-phospho-D-glycerate 1-phosphotransferase (reversible) (EC 2.7.2.3), encoded by ATBla_1_1G51300.
- Adenosine 5-triphosphate + 3-Phosphoglycerate → Adenosine 5-diphosphate + 3-Phospho-D-glyceroyl phosphate in the chloroplast. ATP:3-phospho-D-glycerate 1-phosphotransferase (EC 2.7.2.3), encoded by ATBla_1_1G51300.
- Adenosine 5-diphosphate + 3-Phospho-D-glyceroyl phosphate → Adenosine 5-triphosphate + 3-Phosphoglycerate in the chloroplast. ATP:3-phospho-D-glycerate 1-phosphotransferase (reversible) (EC 2.7.2.3), encoded by ATBla_1_3G21590.
- Adenosine 5-triphosphate + 3-Phosphoglycerate → Adenosine 5-diphosphate + 3-Phospho-D-glyceroyl phosphate in the chloroplast. ATP:3-phospho-D-glycerate 1-phosphotransferase (EC 2.7.2.3), encoded by ATBla_1_3G21590.
- NADH + H+, proton + 3-Phospho-D-glyceroyl phosphate → Orthophosphate + Glyceraldehyde 3-phosphate + NAD+ in the chloroplast. D-glyceraldehyde-3-phosphate:NAD+ oxidoreductase (phosphorylating) (reversible) (EC 1.2.1.12), encoded by ATBla_1_1G25060.
- Glyceraldehyde 3-phosphate → glycerone phosphate in the chloroplast. D-glyceraldehyde-3-phosphate aldose-ketose-isomerase (EC 5.3.1.1), encoded by ATBla_1_2G21180.
- glycerone phosphate → Glyceraldehyde 3-phosphate in the chloroplast. D-glyceraldehyde-3-phosphate aldose-ketose-isomerase (reversible) (EC 5.3.1.1), encoded by ATBla_1_2G21180.
- Orthophosphate + Glyceraldehyde 3-phosphate + NAD+ → NADH + H+, proton + 3-Phospho-D-glyceroyl phosphate in the chloroplast. D-glyceraldehyde-3-phosphate:NAD+ oxidoreductase (phosphorylating) (EC 1.2.1.12), encoded by ATBla_1_1G25060.
- NADH + H+, proton + 3-Phospho-D-glyceroyl phosphate → Orthophosphate + Glyceraldehyde 3-phosphate + NAD+ in the chloroplast. D-glyceraldehyde-3-phosphate:NAD+ oxidoreductase (phosphorylating) (reversible) (EC 1.2.1.12), encoded by ATBla_1_1G71360.
- Orthophosphate + Glyceraldehyde 3-phosphate + NAD+ → NADH + H+, proton + 3-Phospho-D-glyceroyl phosphate in the chloroplast. D-glyceraldehyde-3-phosphate:NAD+ oxidoreductase (phosphorylating) (EC 1.2.1.12), encoded by ATBla_1_1G71360.
- 4 H+, proton + glycerone phosphate + Glyceraldehyde 3-phosphate → Fructose 1,6-bisphosphate in the chloroplast. D-fructose-1,6-bisphosphate D-glyceraldehyde-3-phosphate-lyase (glycerone-phosphate-forming) (reversible) (EC 4.1.2.13), encoded by ATBla_1_2G10120.
- Fructose 1,6-bisphosphate → 4 H+, proton + glycerone phosphate + Glyceraldehyde 3-phosphate in the chloroplast. D-fructose-1,6-bisphosphate D-glyceraldehyde-3-phosphate-lyase (glycerone-phosphate-forming) (EC 4.1.2.13), encoded by ATBla_1_2G10120.
- 4 H+, proton + glycerone phosphate + Glyceraldehyde 3-phosphate → Fructose 1,6-bisphosphate in the chloroplast. D-fructose-1,6-bisphosphate D-glyceraldehyde-3-phosphate-lyase (glycerone-phosphate-forming) (reversible) (EC 4.1.2.13), encoded by ATBla_1_2G21350.
- Fructose 1,6-bisphosphate → 4 H+, proton + glycerone phosphate + Glyceraldehyde 3-phosphate in the chloroplast. D-fructose-1,6-bisphosphate D-glyceraldehyde-3-phosphate-lyase (glycerone-phosphate-forming) (EC 4.1.2.13), encoded by ATBla_1_2G21350.
- 4 H+, proton + glycerone phosphate + Glyceraldehyde 3-phosphate → Fructose 1,6-bisphosphate in the chloroplast. D-fructose-1,6-bisphosphate D-glyceraldehyde-3-phosphate-lyase (glycerone-phosphate-forming) (reversible) (EC 4.1.2.13), encoded by ATBla_1_4G45840.
- Fructose 1,6-bisphosphate → 4 H+, proton + glycerone phosphate + Glyceraldehyde 3-phosphate in the chloroplast. D-fructose-1,6-bisphosphate D-glyceraldehyde-3-phosphate-lyase (glycerone-phosphate-forming) (EC 4.1.2.13), encoded by ATBla_1_4G45840.
- 3-Phosphoglycerate → 2-Phosphoglycerate in the chloroplast. D-phosphoglycerate 2,3-phosphomutase (reversible) (EC 5.4.2.11), encoded by ATBla_1_1G30590.
- 2-Phosphoglycerate → H2O, water + Phosphoenolpyruvate in the chloroplast. 2-phospho-D-glycerate hydro-lyase (phosphoenolpyruvate-forming) (EC 4.2.1.11), encoded by ATBla_1_1G66160.
- H2O, water + Phosphoenolpyruvate → 2-Phosphoglycerate in the chloroplast. 2-phospho-D-glycerate hydro-lyase (phosphoenolpyruvate-forming) (reversible) (EC 4.2.1.11), encoded by ATBla_1_1G66160.
- 2-Phosphoglycerate → 3-Phosphoglycerate in the chloroplast. D-phosphoglycerate 2,3-phosphomutase (EC 5.4.2.11), encoded by ATBla_1_1G30590.
- 3-Phosphoglycerate → 2-Phosphoglycerate in the chloroplast. D-phosphoglycerate 2,3-phosphomutase (reversible) (EC 5.4.2.11), encoded by ATBla_1_1G69920.
- 2-Phosphoglycerate → 3-Phosphoglycerate in the chloroplast. D-phosphoglycerate 2,3-phosphomutase (EC 5.4.2.11), encoded by ATBla_1_1G69920.